Organism: Mus musculus
Category: Metabolic
Propagated by homology from PW039821

Description:
A triglyceride (TG, triacylglycerol, TAG, or triacylglyceride) is an ester derived from glycerol and three fatty acids. Triglycerides are the main constituents of body fat in humans and other animals, as well as vegetable fat. They are also present in the blood to enable the bidirectional transference of adipose fat and blood glucose from the liver, and are a major component of human skin oils. (Wikipedia) De novo biosynthesis of triglycerides is also known as the phosphatidic acid pathway, and it is mainly associated with the liver and adipose tissue. All membrane-localized enzymes are coloured dark green in the image. First, dihydroxyacetone phosphate (or glycerone phosphate) from glycolysis is used by the cytosolic enzyme glycerol-3-phosphate dehydrogenase [NAD(+)] to synthesize sn-glycerol 3-phosphate. Second, the mitochondrial outer membrane enzyme glycerol-3-phosphate acyltransferase esterifies an acyl-group to the sn-1 position of sn-glycerol 3-phosphate to form 1-acyl-sn-glycerol 3-phosphate (lysophosphatidic acid or LPA). The next three steps are localized to the endoplasmic reticulum membrane. The enzyme 1-acyl-sn-glycerol-3-phosphate acyltransferase converts LPA into phosphatidic acid (1,2-diacyl-sn-glycerol 3-phosphate) by esterifying an acyl-group to the sn-2 position of the glycerol backbone. Next, magnesium-dependent phosphatidate phosphatase catalyzes the conversion of phosphatidic acid into diacylglycerol. Last, the enzyme diacylglycerol O-acyltransferase synthesizes triacylglycerol from diacylglycerol and a fatty acyl-CoA.

Reactions among these elements:
1. Dihydroxyacetone phosphate + NADH => Glycerol 3-phosphate + NAD; enzyme: Glycerol-3-phosphate dehydrogenase [NAD(+)], cytoplasmic (Gpd1)
2. Anteisopentacosanoyl-CoA + Glycerol 3-phosphate => Coenzyme A + LysoPA(a-25:0/0:0); enzyme: Glycerol-3-phosphate acyltransferase (Gpam)
3. LysoPA(a-25:0/0:0) + Heptadecanoyl-CoA => Coenzyme A + PA(a-25:0/17:0); enzyme: 1-Acyl-sn-glycerol-3-phosphate acyltransferase (Agpat2)
4. PA(a-25:0/17:0) + Water => DG(a-25:0/17:0/0:0) + Phosphate; enzyme: Phosphatidate phosphatase (Lpin1)
5. DG(a-25:0/17:0/0:0) + Nonadecanoyl-CoA => TG(a-25:0/17:0/19:0) + Coenzyme A; enzyme: Diacylglycerol O-acyltransferase

Proteins:
Glycerol-3-phosphate dehydrogenase [NAD(+)], cytoplasmic (Gpd1, P13707)

Metabolites:
Anteisopentacosanoyl-CoA; Coenzyme A; DG(a-25:0/17:0/0:0); Dihydroxyacetone phosphate; Glycerol 3-phosphate; Heptadecanoyl-CoA; Hydrogen Ion; LysoPA(a-25:0/0:0); NAD; NADH; Nonadecanoyl-CoA; PA(a-25:0/17:0); Phosphate; TG(a-25:0/17:0/19:0); Water

Pathway: De Novo Triacylglycerol Biosynthesis TG(a-25:0/17:0/19:0) (PW148472)